Pentose and glucuronate interconversions in Fibrella aestuarina BUZ 2
Subsystem of Path2Models BMID000000142780, a genome-scale metabolic model of Fibrella aestuarina BUZ 2. It holds 17 reactions and 18 genes.
The model assigns no subsystems; reactions are grouped by the KEGG pathway of their KEGG reaction, so a group may be only a fragment of its pathway. Arrows are two-way because the pipeline did not curate directions.

1. D-Ribulose-5-phosphate 3-epimerase (MNXR4653_i), EC 5.1.3.1
   D-xylulose 5-phosphate(2-) <-> D-ribulose 5-phosphate(2-)  (intracellular)
   Genes: FAES_3179

2. ATP:D-ribulose 5-phosphotransferase (MNXR35612_i), EC 2.7.1.16, 2.7.1.47
   H(+) + D-ribulose 5-phosphate(2-) + ADP <-> ATP + D-Ribulose  (intracellular)
   Genes: FAES_2719

3. L-Arabinose aldose-ketose-isomerase (MNXR765_i), EC 5.3.1.4
   L-arabinopyranose <-> L-Ribulose  (intracellular)
   Genes: FAES_2721

4. ATP:L-ribulose 5-phosphotransferase (MNXR4587_i), EC 2.7.1.16
   H(+) + ADP + L-ribulose 5-phosphate(2-) <-> L-Ribulose + ATP  (intracellular)
   Genes: FAES_2719

5. L-ribulose-5-phosphate 4-epimerase (MNXR4588_i), EC 5.1.3.4
   D-xylulose 5-phosphate(2-) <-> L-ribulose 5-phosphate(2-)  (intracellular)
   Genes: FAES_2720

6. ATP:D-xylulose 5-phosphotransferase (MNXR35620_i), EC 2.7.1.17
   H(+) + D-xylulose 5-phosphate(2-) + ADP <-> ATP + D-Xylulose  (intracellular)
   Genes: FAES_4646

7. D-xylose aldose-ketose-isomerase (MNXR32596_i), EC 5.3.1.5
   D-xylose <-> D-Xylulose  (intracellular)
   Genes: FAES_0682

8. UTP:alpha-D-glucose-1-phosphate uridylyltransferase (MNXR37123_i), EC 2.7.7.9
   H(+) + diphosphate(3-) + UDP-D-glucose(2-) <-> H(+) + UTP (3-) + alpha-D-glucose 1-phosphate(2-)  (intracellular)
   Genes: FAES_1443 or FAES_4698

9. D-glucuronate aldose-ketose-isomerase (MNXR2849_i), EC 5.3.1.12
   D-glucopyranuronate <-> D-fructuronate  (intracellular)
   Genes: FAES_4823

10. D-Galacturonate aldose-ketose-isomerase (MNXR55612_i), EC 5.3.1.12
   D-Tagaturonate <-> alpha-D-galacturonate  (intracellular)
   Genes: FAES_4823

11. Pectin pectylhydrolase (MNXR35715_i), EC 3.1.1.11
   H2O + a pectin <-> methanol + Pectate  (intracellular)
   Genes: FAES_3720

12. 5-Dehydro-4-deoxy-D-glucuronate ketol-isomerase (MNXR6566_i), EC 5.3.1.17
   5-dehydro-4-deoxy-D-glucuronate <-> 3-deoxy-D-glycero-hexo-2,5-diulosonate  (intracellular)
   Genes: FAES_3726

13. 2-Dehydro-3-deoxy-D-gluconate:NAD+ 5-oxidoreductase (MNXR6834_i), EC 1.1.1.125, 1.1.1.127
   H(+) + NADH(2-) + 3-deoxy-D-glycero-hexo-2,5-diulosonate <-> 2-dehydro-3-deoxy-D-gluconate + NAD(+)  (intracellular)
   Genes: FAES_3727

14. D-mannonate hydro-lyase (MNXR3617_i), EC 4.2.1.8
   H2O + 2-dehydro-3-deoxy-D-gluconate <-> D-mannonate  (intracellular)
   Genes: FAES_4316 or FAES_4822

15. D-altronate hydro-lyase (2-dehydro-3-deoxy-D-gluconate-forming) (MNXR686_i), EC 4.2.1.7
   H2O + 2-dehydro-3-deoxy-D-gluconate <-> D-altronate  (intracellular)
   Genes: FAES_4391

16. D-Altronate:NAD+ 3-oxidoreductase (MNXR32450_i), EC 1.1.1.57, 1.1.1.58
   H(+) + NADH(2-) + D-Tagaturonate <-> D-altronate + NAD(+)  (intracellular)
   Genes: FAES_2993 or FAES_3724

17. UDP-glucose:NAD+ 6-oxidoreductase (MNXR24865_i), EC 1.1.1.22
   H2O + UDP-D-glucose(2-) + 2 NAD(+) <-> 3 H(+) + 2 NADH(2-) + UDP-alpha-D-glucuronate(3-)  (intracellular)
   Genes: FAES_1782